# De Novo Triacylglycerol Biosynthesis TG(16:1(9Z)/20:1(11Z)/18:1(11Z)) (PW156199)

Organism: Bos taurus
Category: Metabolic
Propagated by homology from PW022243

## Reactions among these elements
1. Dihydroxyacetone phosphate + NADH => Glycerol 3-phosphate + NAD; enzyme: Glycerol-3-phosphate dehydrogenase [NAD(+)], cytoplasmic (GPD1)
2. Palmitoleyl-CoA + Glycerol 3-phosphate => Coenzyme A + LysoPA(16:1(9Z)/0:0); enzyme: Glycerol-3-phosphate acyltransferase (GNPAT), glycerol-3-phosphate acyltransferase
3. LysoPA(16:1(9Z)/0:0) + Gondoyl-CoA => Coenzyme A + PA(16:1(9Z)/20:1(11Z)); enzyme: 1-Acyl-sn-glycerol-3-phosphate acyltransferase (AGPAT1)
4. PA(16:1(9Z)/20:1(11Z)) + Water => DG(16:1(9Z)/20:1(11Z)/0:0) + Phosphate; enzyme: Phosphatidate phosphatase
5. DG(16:1(9Z)/20:1(11Z)/0:0) + cis-Vaccenoyl-CoA => TG(16:1(9Z)/20:1(11Z)/18:1(11Z)) + Coenzyme A; enzyme: Diacylglycerol O-acyltransferase

## Proteins
Glycerol-3-phosphate dehydrogenase [NAD(+)], cytoplasmic (GPD1, Q5EA88)

## Metabolites
cis-Vaccenoyl-CoA; Coenzyme A; DG(16:1(9Z)/20:1(11Z)/0:0); Dihydroxyacetone phosphate; Glycerol 3-phosphate; Gondoyl-CoA; Hydrogen Ion; LysoPA(16:1(9Z)/0:0); NAD; NADH; PA(16:1(9Z)/20:1(11Z)); Palmitoleyl-CoA; Phosphate; TG(16:1(9Z)/20:1(11Z)/18:1(11Z)); Water

## Summary
A triglyceride (TG, triacylglycerol, TAG, or triacylglyceride) is an ester derived from glycerol and three fatty acids. Triglycerides are the main constituents of body fat in humans and other animals, as well as vegetable fat. They are also present in the blood to enable the bidirectional transference of adipose fat and blood glucose from the liver, and are a major component of human skin oils. (Wikipedia) De novo biosynthesis of triglycerides is also known as the phosphatidic acid pathway, and it is mainly associated with the liver and adipose tissue. All membrane-localized enzymes are coloured dark green in the image. First, dihydroxyacetone phosphate (or glycerone phosphate) from glycolysis is used by the cytosolic enzyme glycerol-3-phosphate dehydrogenase [NAD(+)] to synthesize sn-glycerol 3-phosphate. Second, the mitochondrial outer membrane enzyme glycerol-3-phosphate acyltransferase esterifies an acyl-group to the sn-1 position of sn-glycerol 3-phosphate to form 1-acyl-sn-glycerol 3-phosphate (lysophosphatidic acid or LPA). The next three steps are localized to the endoplasmic reticulum membrane. The enzyme 1-acyl-sn-glycerol-3-phosphate acyltransferase converts LPA into phosphatidic acid (1,2-diacyl-sn-glycerol 3-phosphate) by esterifying an acyl-group to the sn-2 position of the glycerol backbone. Next, magnesium-dependent phosphatidate phosphatase catalyzes the conversion of phosphatidic acid into diacylglycerol. Last, the enzyme diacylglycerol O-acyltransferase synthesizes triacylglycerol from diacylglycerol and a fatty acyl-CoA.